AGORA2 Cutibacterium acnes HL002PA2: Fatty acid oxidation
Organism: Cutibacterium acnes HL002PA2
4 reactions and 5 genes.

1. O-Acylcarnitine acylhydrolase
   H2O + O-Acylcarnitine <=> R total + L-Carnitine + H+  (cytosol)
   Genes: WP_002518421.1

2. Acetyl Coenzyme A Carboxylase, EC 6.4.1.2
   Acetyl-CoA + ATP + Bicarbonate => ADP + H+ + Malonyl-CoA + phosphate  (cytosol)
   Genes: WP_002522304.1
   Rhea 11311; KEGG R00742; MetaNetX MNXR95219

3. Malonyl Coenzyme A-Acp Transacylase, EC 2.3.1.85
   acyl carrier protein + Malonyl-CoA <=> CoA + Malonyl-[acyl-carrier protein]  (cytosol)
   Genes: HMPREF9614_RS01990
   MetaNetX MNXR35619

4. Acetyl Coenzyme A Acp Transacylase, EC 2.3.1.38
   acyl carrier protein + Acetyl-CoA <=> Acetyl-ACP + CoA  (cytosol)
   Genes: HMPREF9614_RS01985 and HMPREF9614_RS01975
   MetaNetX MNXR35617